Phosphatidylcholine Biosynthesis PC(20:5(5Z,8Z,11Z,14Z,17Z)/22:1(13Z)) (SMP0080812, PW081828)

Organism: Bos taurus
Category: Metabolite Pathway / Metabolic
Propagated by homology from SMP0014787

Summary
Phosphatidylcholines (PC) are a class of phospholipids that incorporate a phosphocholine headgroup into a diacylglycerol backbone. They are the most abundant phospholipid in eukaryotic cell membranes and has both structural and signalling roles. In eukaryotes, there exist two phosphatidylcholine biosynthesis pathways: the Kennedy pathway and the methylation pathway. The Kennedy pathway begins with the direct phosphorylation of free choline into phosphocholine followed by conversion into CDP-choline and subsequently phosphatidylcholine. It is the major synthesis route in animals. The methylation pathway involves the 3 successive methylations of phosphatidylethanolamine to form phosphatidylcholine. The first reaction of the Kennedy pathway involves the cytosol-localized enzyme choline/ethanolamine kinase catalyzing the conversion of choline into phosphocholine. Second, choline-phosphate cytidylyltransferase, localized to the endoplasmic reticulum membrane, catalyzes the conversion of phosphocholine to CDP-choline. Last, choline/ethanolaminephosphotransferase catalyzes phosphatidylcholine biosynthesis from CDP-choline. It requires either magnesium or manganese ions as cofactors. A parallel Kennedy pathway forms phosphatidylethanolamine from ethanolamine - the only difference being a different enzyme, ethanolamine-phosphate cytidylyltransferase, catalyzing the second step. Phosphatidylethanolamine is also synthesized from phosphatidylserine in the mitochondrial membrane by phosphatidylserine decarboxylase. Phosphatidylethanolamine funnels into the methylation pathway in which phosphatidylethanolamine N-methyltransferase (PEMT) then catalyzes three sequential N-methylation steps to convert phosphatidylethanolamine to phosphatidylcholine. PEMT uses S-adenosyl-L-methionine as a methyl donor.

Proteins
Phosphatidylethanolamine N-methyltransferase (PEMT, Q7YRH6); Phosphatidylserine decarboxylase proenzyme, mitochondrial (PISD, Q58DH2); Ethanolamine-phosphate cytidylyltransferase (PCYT2, Q5EA75); Choline kinase alpha (CHKA, F1MI39); Ethanolaminephosphotransferase 1 (SELENOI, Q17QM4)

Metabolites
Adenosine diphosphate; Adenosine triphosphate; CDP-Choline; CDP-Ethanolamine; Carbon dioxide; Choline; Cytidine monophosphate; Cytidine triphosphate; DG(20:5(5Z,8Z,11Z,14Z,17Z)/22:1(13Z)/0:0); Ethanolamine; Hydrogen Ion; O-Phosphoethanolamine; PC(20:5(5Z,8Z,11Z,14Z,17Z)/22:1(13Z)); PE(20:5(5Z,8Z,11Z,14Z,17Z)/22:1(13Z)); PE-NMe(20:5(5Z,8Z,11Z,14Z,17Z)/22:1(13Z)); PE-NMe2(20:5(5Z,8Z,11Z,14Z,17Z)/22:1(13Z)); PS(20:5(5Z,8Z,11Z,14Z,17Z)/22:1(13Z)); Phosphorylcholine; Pyrophosphate; S-Adenosylhomocysteine; S-Adenosylmethionine

Reactions and transport
1. PS(20:5(5Z,8Z,11Z,14Z,17Z)/22:1(13Z)) => Carbon dioxide + PE(20:5(5Z,8Z,11Z,14Z,17Z)/22:1(13Z)); enzyme: Phosphatidylserine decarboxylase proenzyme, mitochondrial (PISD)
2. Transport: PE(20:5(5Z,8Z,11Z,14Z,17Z)/22:1(13Z)) [Mitochondrial Inner Membrane] => PE(20:5(5Z,8Z,11Z,14Z,17Z)/22:1(13Z)) [Mitochondrial membrane]
3. Transport: PE(20:5(5Z,8Z,11Z,14Z,17Z)/22:1(13Z)) [Endoplasmic Reticulum Membrane] => PE(20:5(5Z,8Z,11Z,14Z,17Z)/22:1(13Z)) [Mitochondrial membrane]
4. S-Adenosylmethionine + PE(20:5(5Z,8Z,11Z,14Z,17Z)/22:1(13Z)) => S-Adenosylhomocysteine + PE-NMe(20:5(5Z,8Z,11Z,14Z,17Z)/22:1(13Z)); enzyme: Phosphatidylethanolamine N-methyltransferase (PEMT)
5. PE-NMe(20:5(5Z,8Z,11Z,14Z,17Z)/22:1(13Z)) + S-Adenosylmethionine => S-Adenosylhomocysteine + PE-NMe2(20:5(5Z,8Z,11Z,14Z,17Z)/22:1(13Z)); enzyme: Phosphatidylethanolamine N-methyltransferase (PEMT); EC 2.1.1.71
6. PE-NMe2(20:5(5Z,8Z,11Z,14Z,17Z)/22:1(13Z)) + S-Adenosylmethionine => S-Adenosylhomocysteine + PC(20:5(5Z,8Z,11Z,14Z,17Z)/22:1(13Z)); enzyme: Phosphatidylethanolamine N-methyltransferase (PEMT); EC 2.1.1.71
7. Transport: PC(20:5(5Z,8Z,11Z,14Z,17Z)/22:1(13Z)) [Endoplasmic Reticulum Membrane] => PC(20:5(5Z,8Z,11Z,14Z,17Z)/22:1(13Z)) [Mitochondrial membrane]
8. Ethanolamine + Adenosine triphosphate => Adenosine diphosphate + Hydrogen Ion + O-Phosphoethanolamine; enzyme: Choline kinase alpha (CHKA); EC 2.7.1.82
9. Cytidine triphosphate + O-Phosphoethanolamine => CDP-Ethanolamine + Pyrophosphate; enzyme: Ethanolamine-phosphate cytidylyltransferase (PCYT2); EC 2.7.7.14
10. CDP-Ethanolamine + DG(20:5(5Z,8Z,11Z,14Z,17Z)/22:1(13Z)/0:0) => Cytidine monophosphate + PE(20:5(5Z,8Z,11Z,14Z,17Z)/22:1(13Z)); enzyme: Ethanolaminephosphotransferase 1 (SELENOI)
11. Choline + Adenosine triphosphate => Adenosine diphosphate + Phosphorylcholine; enzyme: Choline kinase alpha (CHKA)
12. Cytidine triphosphate + Phosphorylcholine => CDP-Choline + Pyrophosphate; enzyme: Ethanolamine-phosphate cytidylyltransferase (PCYT2); EC 2.7.7.15
13. DG(20:5(5Z,8Z,11Z,14Z,17Z)/22:1(13Z)/0:0) + CDP-Choline => Cytidine monophosphate + PC(20:5(5Z,8Z,11Z,14Z,17Z)/22:1(13Z)) + Hydrogen Ion; enzyme: Ethanolaminephosphotransferase 1 (SELENOI)

References
PMID 16305752, PMID 19393038, PMID 6859873